Vitamin B2 metabolism in Streptococcus agalactiae MRI Z1 211
Subsystem of AGORA2 Streptococcus agalactiae MRI Z1 211, a genome-scale metabolic model of Streptococcus agalactiae MRI Z1 211, version 2.01. It holds 13 reactions and 15 genes.

1. 3,4-Dihydroxy-2-butanone-4-phosphate synthase (DB4PS), EC 4.1.99.12
   D-ribulose 5-phosphate(2-) => 3,4-dihydroxy-2-butanone 4-phosphate + Formate + proton  (cytosol)
   Genes: 1154874.3.834_6.peg
   MetaNetX MNXR26412

2. riboflavin synthase (RBFSa), EC 2.5.1.9
   4-(1-D-Ribitylamino)-5-aminouracil + 3,4-dihydroxy-2-butanone 4-phosphate => 6,7-Dimethyl-8-(1-D-ribityl)lumazine + 2 Water + hydrogenphosphate  (cytosol)
   Genes: 1154874.3.833_8.peg
   MetaNetX MNXR82301

3. riboflavin synthase (RBFSb), EC 2.5.1.9
   2 6,7-Dimethyl-8-(1-D-ribityl)lumazine => 4-(1-D-Ribitylamino)-5-aminouracil + Riboflavin  (cytosol)
   Genes: 1154874.3.835_10.peg
   MetaNetX MNXR84099

4. Riboflavin Kinase (RBFK), EC 2.7.1.26
   ATP + Riboflavin => ADP + FMN + proton  (cytosol)
   Genes: 1154874.3.601_19_17.peg
   KEGG R00549; MetaNetX MNXR103429

5. FMN Adenylyltransferase (FMNAT), EC 2.7.7.2
   ATP + FMN + proton => Flavin adenine dinucleotide oxidized + Diphosphate  (cytosol)
   Genes: 1154874.3.601_19_17.peg
   Rhea 17240; KEGG R00161; MetaNetX MNXR95501

6. FMN reductase (FMNRx), EC 1.5.1.29
   FMN + proton + Nicotinamide adenine dinucleotide - reduced => Reduced FMN + Nicotinamide adenine dinucleotide  (cytosol)
   Genes: QOR44_RS05405 or WP_000673645.1
   MetaNetX MNXR69003

7. diaminohydroxyphosphoribosylaminopryrimidine deaminase (25drapp) (DHPPDA2), EC 3.5.4.26
   2,5-Diamino-6-(ribosylamino)-4-(3H)-pyrimidinone 5-phosphate + Water + proton => 5-Amino-6-(5-phosphoribosylamino)uracil + Ammonium  (cytosol)
   Genes: 1154874.3.836_2_5.peg

8. 5-amino-6-(5-phosphoribosylamino)uracil reductase (APRAUR), EC 1.1.1.193
   5-Amino-6-(5-phosphoribosylamino)uracil + proton + Nicotinamide adenine dinucleotide phosphate - reduced => 5-Amino-6-(5-phosphoribitylamino)uracil + Nicotinamide adenine dinucleotide phosphate  (cytosol)
   Genes: 1154874.3.836_2_5.peg
   MetaNetX MNXR745

9. pyrimidine phosphatase (PMDPHT), EC 3.1.3.-
   5-Amino-6-(5-phosphoribitylamino)uracil + Water => 4-(1-D-Ribitylamino)-5-aminouracil + hydrogenphosphate  (cytosol)
   MetaNetX MNXR4352

10. GTP cyclohydrolase II (GTPCII), EC 3.5.4.25
   GTP + 3 Water => 2,5-Diamino-6-hydroxy-4-(5-phosphoribosylamino)-pyrimidine + Formate + 2 proton + Diphosphate  (cytosol)
   Genes: 1154874.3.834_6.peg
   MetaNetX MNXR2835

11. diaminohydroxyphosphoribosylaminopyrimidine deaminase (DHPPDA), EC 3.5.4.26
   2,5-Diamino-6-hydroxy-4-(5-phosphoribosylamino)-pyrimidine + Water + proton => 5-Amino-6-(5-phosphoribosylamino)uracil + Ammonium  (cytosol)
   Genes: SAG0159_RS117245 and SAG0159_RS117245
   MetaNetX MNXR82287

12. GTP diphosphokinase (GTPDPK), EC 2.7.6.5
   ATP + GTP => AMP + Guanosine 3-diphosphate 5-triphosphate + proton  (cytosol)
   Genes: SAG0159_RS120205 or (SAG0159_RS111505 or WP_000061344.1 or WP_000449636.1 or SAG0159_RS115870 or WP_000237875.1)
   MetaNetX MNXR69192

13. 5-Nucleotidase (dTMP) (NTD5_a), EC 3.1.3.35, 3.1.3.5, 3.1.3.89
   Water + NMN => hydrogenphosphate + N-Ribosylnicotinamide  (cytosol)
   Genes: SAG0159_RS111525
   MetaNetX MNXR15016